One subsystem of The Consensus Genome-Scale Metabolic Model of Yeast (hongzhonglu/digital_cell_course), a genome-scale metabolic model of Saccharomyces cerevisiae S288C: 15 reactions and 14 genes.

1. aldehyde dehydrogenase (indole-3-acetaldehyde, NAD), EC 1.2.1.5
   H2O + indol-3-ylacetaldehyde + NAD → 2 H+ + indole-3-acetate + NADH  (mitochondrion)
   Genes: ALD4

2. aldehyde dehydrogenase (indole-3-acetaldehyde, NADP), EC 1.2.1.5
   H2O + indol-3-ylacetaldehyde + NADP(+) → 2 H+ + indole-3-acetate + NADPH  (mitochondrion)
   Genes: ALD5 or ALD4
   Evidence: PMID 9675847

3. indole-3-pyruvate decarboxylase, EC 4.1.1.-, 4.1.1.1, 4.1.1.43, 4.1.1.74
   H+ + indole-3-pyruvate → CO2 + indol-3-ylacetaldehyde  (cytoplasm)
   Genes: PDC6 or PDC1 or PDC5
   Evidence: PMID 12902239

4. aldehyde dehydrogenase (indole-3-acetaldehyde, NADP), EC 1.2.1.4
   H2O + indol-3-ylacetaldehyde + NADP(+) → 2 H+ + indole-3-acetate + NADPH  (cytoplasm)
   Genes: ALD6

5. L-tryptophan:oxygen 2,3-oxidoreductase (decyclizing), EC 1.13.11.52
   L-tryptophan + oxygen → N-formyl-L-kynurenine  (cytoplasm)
   Genes: BNA2
   Evidence: PMID 12062417

6. N-formyl-L-kynurenine amidohydrolase, EC 3.5.1.9
   H2O + N-formyl-L-kynurenine → formate + H+ + L-kynurenine  (cytoplasm)
   Genes: BNA7
   Evidence: PMID 18205391

7. kynurenine 3-monooxygenase, EC 1.14.13.9
   H+ + L-kynurenine + NADPH + oxygen → 3-hydroxy-L-kynurenine + H2O + NADP(+)  (cytoplasm)
   Genes: BNA4
   Evidence: PMID 12062417

8. 3-hydroxy-L-kynurenine hydrolase, EC 3.7.1.3
   3-hydroxy-L-kynurenine + H2O → 3-hydroxyanthranilate + H+ + L-alanine  (cytoplasm)
   Genes: BNA5
   Note: model.S(601,40) curated (PR #222)

9. 3-hydroxyanthranilate 3,4-dioxygenase, EC 1.13.11.6
   3-hydroxyanthranilate + oxygen → 2-amino-3-carboxymuconate-6-semialdehyde  (cytoplasm)
   Genes: BNA1
   Evidence: PMID 9539135
   Note: KEGG ID curated (PR #220) | model.S(601,42) curated (PR #222)

10. spontaneous 2-amino-3-carboxymuconate-6-semialdehyde to quinolinate
   2-amino-3-carboxymuconate-6-semialdehyde → H+ + H2O + quinolinate  (cytoplasm)
   Evidence: PMID 18205391
   Note: model.S(601,849) curated (PR #222)

11. L-tyrosine N-formyltransferase
   10-formyl-THF + L-tyrosine → H+ + N-formyl-L-tyrosine + THF  (cytoplasm)
   Genes: DIT1
   Evidence: PMID 8706696

12. N-formyltyrosine oxidase, EC 1.14.14.-
   H+ + 2 N-formyl-L-tyrosine + NADPH → N,N'-diformyldityrosine + NADP(+)  (cytoplasm)
   Genes: DIT2 and DIT1
   Evidence: PMID 8706696
   Note: MetaNetX ID curated (PR #220)

13. phytoceramidase, EC 1.14.14.-
   cerotic acid + phytosphingosine → ceramide-2 (C26) + H2O  (endoplasmic reticulum)
   Genes: DIT2
   Note: MetaNetX ID curated (PR #220) | alternative MetaNetX ID MNXR110323 (PR #220) | model.S(611,709) curated (PR #222)

14. spontaneous kynurenic acid to quinaldic acid
   2 H+ + NADPH + kynurenic acid → H2O + NADP(+) + quinaldic acid  (cytoplasm)
   Evidence: PMID 18205391
   Note: MetaNetX ID curated (PR #220) | KEGG ID curated (PR #220) | model.S(951,848) curated (PR #222) | model.S(955,848) curated (PR #222) | model.S(610,848) curated (PR #222) | model.S(601,848) curated (PR #222)

15. Indole-3-acetamide amidohydrolase, EC 3.5.1.4
   H2O + (Indol-3-yl)acetamide → ammonium + indole-3-acetate  (cytoplasm)
   Genes: AMD2
   Note: added after new annotation (PR #142) | rxnDirection curated (PR #227)

Subsystem: Tryptophan metabolism